Nucleotide Salvage Pathway in an organism or community that the file does not name
Subsystem of bit25955-sup-0003-suppdata-s3 (SifIngi/adipic_acid_cell_factory_design), a genome-scale metabolic model of an organism or community that the file does not name. It holds 71 reactions and 21 genes.

1. adenylate kinase, EC 2.7.4.3
   ATP + AMP <-> 2 ADP  (cytoplasm)
   Genes: CTRG_02888 or CTRG_04957

2. adenylate kinase, mitochondrial, EC 2.7.4.3
   ATP + AMP <-> 2 ADP  (mitochondrion)
   Genes: CTRG_02888 or CTRG_04957

3. adentylate kinase (GTP), EC 2.7.4.3
   AMP + GTP <-> ADP + GDP  (cytoplasm)
   Genes: CTRG_02888 or CTRG_04957

4. adentylate kinase (GTP), EC 2.7.4.3
   AMP + GTP <-> ADP + GDP  (mitochondrion)
   Genes: CTRG_02888 or CTRG_04957

5. adentylate kinase (ITP), mitochondrial, EC 2.7.4.3
   AMP + ITP <-> ADP + IDP  (mitochondrion)
   Genes: CTRG_02888 or CTRG_04957

6. AMP nucleosidase, EC 3.5.4.6
   H2O + AMP -> Adenine + alpha-D-Ribose 5-phosphate  (cytoplasm)
   Genes: CTRG_01184

7. adenine phosphoribosyltransferase, EC 2.4.2.7
   Adenine + 5-Phospho-alpha-D-ribose 1-diphosphate -> AMP + Diphosphate  (cytoplasm)
   Genes: CTRG_01236

8. purine-nucleoside phosphorylase (Adenosine), EC 2.4.2.1
   Phosphate + Adenosine <-> Adenine + alpha-D-Ribose 1-phosphate  (cytoplasm)
   Genes: CTRG_02598

9. purine-nucleoside phosphorylase (Deoxyadenosine), EC 2.4.2.1
   Phosphate + 5-Amino-4-imidazolecarboxyamide <-> Adenine + 2-Deoxy-D-ribose 1-phosphate  (cytoplasm)
   Genes: CTRG_02598

10. purine-nucleoside phosphorylase (Deoxyguanosine), EC 2.4.2.1
   Phosphate + Deoxyguanosine <-> 2-Deoxy-D-ribose 1-phosphate + Guanine  (cytoplasm)
   Genes: CTRG_02598

11. purine-nucleoside phosphorylase (Deoxyinosine), EC 2.4.2.1
   Phosphate + Deoxyinosine <-> 2-Deoxy-D-ribose 1-phosphate + Hypoxanthine  (cytoplasm)
   Genes: CTRG_02598

12. hypoxanthine phosphoribosyltransferase (Hypoxanthine), EC 2.4.2.8
   5-Phospho-alpha-D-ribose 1-diphosphate + Hypoxanthine -> Diphosphate + IMP  (cytoplasm)
   Genes: CTRG_01347

13. 5'-nucleotidase (IMP), EC 3.1.3.5, 3.1.3.99
   H2O + IMP -> Phosphate + Inosine  (cytoplasm)
   Genes: CTRG_04462

14. insosine kinase, EC 2.7.1.73
   ATP + Inosine -> H+ + ADP + IMP  (cytoplasm)

15. purine-nucleoside phosphorylase (Inosine), EC 2.4.2.1
   Phosphate + Inosine <-> Hypoxanthine + alpha-D-Ribose 1-phosphate  (cytoplasm)
   Genes: CTRG_02598

16. purine-nucleoside phosphorylase (Guanosine), EC 2.4.2.1
   Phosphate + Guanosine <-> Guanine + alpha-D-Ribose 1-phosphate  (cytoplasm)
   Genes: CTRG_02598

17. guanine deaminase, EC 3.5.4.3
   H+ + H2O + Guanine -> Ammonium + Xanthine  (cytoplasm)
   Genes: CTRG_04898

18. purine-nucleoside phosphorylase (Xanthosine), EC 2.4.2.1
   Phosphate + Xanthosine <-> Xanthine + alpha-D-Ribose 1-phosphate  (cytoplasm)
   Genes: CTRG_02598

19. pyrimidine-nucleoside phosphorylase (uracil), EC 2.4.2.2, 2.4.2.3
   Phosphate + Uridine <-> Uracil + alpha-D-Ribose 1-phosphate  (cytoplasm)
   Genes: CTRG_02598

20. xanthine phosphoribosyltransferase, EC 2.4.2.22, 2.4.2.8
   5-Phospho-alpha-D-ribose 1-diphosphate + Xanthine -> Diphosphate + Xanthosine 5'-phosphate  (cytoplasm)
   Genes: CTRG_01347

21. 5'-nucleotidase (XMP), EC 3.1.3.5
   H2O + Xanthosine 5'-phosphate -> Phosphate + Xanthosine  (cytoplasm)
   Genes: CTRG_04132

22. guanine phosphoribosyltransferase, EC 2.4.2.22, 2.4.2.7, 2.4.2.8
   5-Phospho-alpha-D-ribose 1-diphosphate + Guanine -> Diphosphate + GMP  (cytoplasm)
   Genes: CTRG_01236

23. 5'-nucleotidase (GMP), EC 3.1.3.5
   H2O + GMP -> Phosphate + Guanosine  (cytoplasm)
   Genes: CTRG_04132

24. guanosine kinase, EC 2.7.1.73
   ATP + Guanosine -> H+ + ADP + GMP  (cytoplasm)

25. ATP diphosphohydrolase, EC 3.6.1.5
   2 H2O + ATP -> 2 H+ + 2 Phosphate + AMP  (cytoplasm)
   Genes: CTRG_04045

26. ATP maintenance requirement, EC 3.6.1.15, 3.6.1.3, 3.6.1.5
   H2O + ATP -> H+ + Phosphate + ADP  (cytoplasm)
   Genes: CTRG_04045

27. CMP nucleosidase, EC 3.2.2.10
   H2O + CMP -> alpha-D-Ribose 5-phosphate + Cytosine  (cytoplasm)

28. cytidylate kinase (CMP), EC 2.7.4.14, 2.7.4.25
   ATP + CMP <-> ADP + CDP  (cytoplasm)
   Genes: CTRG_04715

29. nucleoside-diphosphate kinase (ATP:CDP), EC 2.7.4.6
   ATP + CDP <-> ADP + CTP  (cytoplasm)
   Genes: CTRG_05975

30. ribonucleoside-triphosphate reductase (CTP), EC 1.17.4.2
   CTP + Reduced thioredoxin -> H2O + dCTP + Oxidized thioredoxin  (cytoplasm)
   Genes: CTRG_05819

31. dCTP deaminase, EC 3.5.4.12
   H+ + H2O + dCTP -> Ammonium + dUTP  (cytoplasm)
   Genes: CTRG_03707

32. nucleoside-diphosphate kinase (ATP:dUDP), EC 2.7.4.6
   ATP + dUDP <-> ADP + dUTP  (cytoplasm)
   Genes: CTRG_05975

33. nucleoside-diphosphate kinase (ATP:dCDP), EC 2.7.4.6
   ATP + dCDP <-> ADP + dCTP  (cytoplasm)
   Genes: CTRG_05975

34. ribonucleoside-diphosphate reductase (CDP), EC 1.17.4.1
   CDP + Reduced thioredoxin -> H2O + dCDP + Oxidized thioredoxin  (cytoplasm)
   Genes: (CTRG_00587 and CTRG_01698) or (CTRG_01309 and CTRG_01698)

35. cytidylate kinase (dCMP), EC 2.7.4.13, 2.7.4.14, 2.7.4.25
   ATP + dCMP <-> ADP + dCDP  (cytoplasm)
   Genes: CTRG_04715

36. deoxyadenylate kinase, EC 2.7.4.11, 2.7.4.13, 2.7.4.3
   ATP + dAMP <-> ADP + dADP  (cytoplasm)
   Genes: CTRG_02888 or CTRG_04957

37. nucleoside-diphosphate kinase (ATP:dADP), EC 2.7.4.6
   ATP + dADP <-> ADP + Datp  (cytoplasm)
   Genes: CTRG_05975

38. dTMP kinase, EC 2.7.4.9
   ATP + dTMP <-> ADP + dTDP  (cytoplasm)
   Genes: CTRG_03468

39. nucleoside-diphosphate kinase (ATP:dTDP), EC 2.7.4.6
   ATP + dTDP <-> ADP + dTTP  (cytoplasm)
   Genes: CTRG_05975

40. GTP diphosphohydrolase, EC 3.6.1.5
   2 H2O + GTP -> 2 H+ + 2 Phosphate + GMP  (cytoplasm)
   Genes: CTRG_04045

41. nucleoside-diphosphatase (ADP), EC 3.6.1.5
   H2O + ADP -> H+ + Phosphate + AMP  (cytoplasm)
   Genes: CTRG_04045

42. nucleoside-diphosphatase (GDP), EC 3.6.1.5
   H2O + GDP -> H+ + Phosphate + GMP  (cytoplasm)
   Genes: CTRG_04045

43. nucleoside-diphosphatase (UDP), EC 3.6.1.5
   H2O + UDP -> H+ + Phosphate + UMP  (cytoplasm)
   Genes: CTRG_04045

44. 5'-nucleotidase (UMP), EC 3.1.3.5
   H2O + UMP -> Phosphate + Uridine  (cytoplasm)
   Genes: CTRG_04132

45. UMP kinase, EC 2.7.4.14
   ATP + UMP <-> UDP + ADP  (cytoplasm)
   Genes: CTRG_04715

46. nucleoside-diphosphate kinase (ATP:GDP), EC 2.7.4.6
   ATP + GDP <-> ADP + GTP  (cytoplasm)
   Genes: CTRG_05975

47. nucleoside-diphosphate kinase (ATP:UDP), EC 2.7.4.6
   UDP + ATP <-> ADP + UTP  (cytoplasm)
   Genes: CTRG_05975

48. ribonucleoside-triphosphate reductase (UTP), EC 1.17.4.2
   UTP + Reduced thioredoxin -> H2O + dUTP + Oxidized thioredoxin  (cytoplasm)
   Genes: CTRG_05819

49. UTP diphosphohydrolase, EC 3.6.1.5
   2 H2O + UTP -> 2 H+ + 2 Phosphate + UMP  (cytoplasm)
   Genes: CTRG_04045

50. 5'-nucleotidase (dUMP), EC 3.1.3.5, 3.1.3.89
   H2O + dUMP -> Phosphate + Deoxyuridine  (cytoplasm)
   Genes: CTRG_04132

51. 5'-nucleotidase (dCMP), EC 3.1.3.5, 3.1.3.89
   H2O + dCMP -> Phosphate + Deoxycytidine  (cytoplasm)
   Genes: CTRG_04132

52. 5'-nucleotidase (CMP), EC 3.1.3.5
   H2O + CMP -> Phosphate + Cytidine  (cytoplasm)
   Genes: CTRG_04132

53. cytidine kinase (GTP), EC 2.7.1.48
   GTP + Cytidine -> H+ + GDP + CMP  (cytoplasm)
   Genes: CTRG_02324

54. 5'-nucleotidase (dTMP), EC 3.1.3.35, 3.1.3.5, 3.1.3.89
   H2O + dTMP -> Phosphate + Thymidine  (cytoplasm)
   Genes: CTRG_04132

55. 5'-nucleotidase (dAMP), EC 3.1.3.5, 3.1.3.89
   H2O + dAMP -> Phosphate + 5-Amino-4-imidazolecarboxyamide  (cytoplasm)
   Genes: CTRG_04132

56. Deoxyadenosine deaminase, EC 3.5.4.4
   H+ + H2O + 5-Amino-4-imidazolecarboxyamide -> Ammonium + Deoxyinosine  (cytoplasm)
   Genes: CTRG_01761

57. 5'-nucleotidase (AMP), EC 3.1.3.5
   H2O + AMP -> Phosphate + Adenosine  (cytoplasm)
   Genes: CTRG_04132

58. Adenosine deaminase, EC 3.5.4.4
   H+ + H2O + Adenosine -> Ammonium + Inosine  (cytoplasm)
   Genes: CTRG_01761

59. adenosine kinase, EC 2.7.1.20
   ATP + Adenosine -> H+ + AMP + ADP  (cytoplasm)
   Genes: CTRG_05407

60. 5'-nucleotidase (dGMP), EC 3.1.3.5, 3.1.3.89
   H2O + dGMP -> Phosphate + Deoxyguanosine  (cytoplasm)
   Genes: CTRG_04132

61. nucleoside-triphosphatase (GTP), EC 3.6.1.15, 3.6.1.5, 3.6.5.1
   H2O + GTP -> H+ + Phosphate + GDP  (cytoplasm)
   Genes: CTRG_04045

62. ribonucleoside-diphosphate reductase (ADP), EC 1.17.4.1
   ADP + Reduced thioredoxin -> H2O + dADP + Oxidized thioredoxin  (cytoplasm)
   Genes: (CTRG_00587 and CTRG_01698) or (CTRG_01309 and CTRG_01698)

63. ribonucleoside-diphosphate reductase (GDP), EC 1.17.4.1
   GDP + Reduced thioredoxin -> H2O + dGDP + Oxidized thioredoxin  (cytoplasm)
   Genes: (CTRG_00587 and CTRG_01698) or (CTRG_01309 and CTRG_01698)

64. nucleoside-diphosphate kinase (ATP:dGDP), EC 2.7.4.6
   ATP + dGDP <-> ADP + dGTP  (cytoplasm)
   Genes: CTRG_05975

65. nucleoside-triphosphatase (dGTP), EC 3.6.1, 3.6.1.15
   H2O + dGTP -> H+ + Phosphate + dGDP  (cytoplasm)
   Genes: CTRG_04045

66. ribonucleoside-diphosphate reductase (UDP), EC 1.17.4.1
   UDP + Reduced thioredoxin -> H2O + dUDP + Oxidized thioredoxin  (cytoplasm)
   Genes: (CTRG_00587 and CTRG_01698) or (CTRG_01309 and CTRG_01698)

67. uridylate kinase (dUMP), EC 2.7.4.14
   ATP + dUMP <-> ADP + dUDP  (cytoplasm)
   Genes: CTRG_04715

68. ribonucleoside-triphosphate reductase (ATP), EC 1.17.4.2
   ATP + Reduced thioredoxin -> H2O + Datp + Oxidized thioredoxin  (cytoplasm)
   Genes: CTRG_05819

69. ribonucleoside-triphosphate reductase (GTP), EC 1.17.4.2
   GTP + Reduced thioredoxin -> H2O + dGTP + Oxidized thioredoxin  (cytoplasm)
   Genes: CTRG_05819

70. adentylate kinase (ITP), EC 2.7.4.3
   AMP + ITP <-> ADP + IDP  (cytoplasm)
   Genes: CTRG_02888 or CTRG_04957

71. nucleoside-diphosphate kinase (ATP:IDP), EC 2.7.4.6
   ATP + IDP <-> ADP + ITP  (cytoplasm)
   Genes: CTRG_05975